One subsystem of 1457233.0 (lanl/friendlyNets), a genome-scale metabolic model of Mucilaginibacter auburnensis: 32 reactions and 19 genes.
The model file names no subsystems; reactions are grouped by the subsystem or pathway that their identifiers have in BiGG, VMH, KEGG or MetaCyc, so a group may be only a fragment of its pathway.

1. (3R)-3-Hydroxybutanoyl-[acyl-carrier-protein] hydro-lyase, EC 2.3.1.85, 2.3.1.86, 4.2.1.58
   (R)-3-Hydroxyoctanoyl-[acyl-carrier protein] ⇌ (2E)-Octenoyl-[acp] + H2O  (cytosol)
   Genes: WP_100341861.1 or WP_100339949.1

2. Octanoyl-[acyl-carrier protein]:malonyl-CoA C-acyltransferase(decarboxylating, oxoacyl- and enoyl-reducing), EC 1.3.1.9, 2.3.1.86
   NADH + H+ + (2E)-Octenoyl-[acp] → Octanoyl-ACP + NAD  (cytosol)
   Genes: WP_100339894.1 or WP_100342352.1

3. Octanoyl-[acyl-carrier protein]:malonyl-[acyl-carrier-protein] C-acyltransferase (decarboxylating), EC 2.3.1.179, 2.3.1.180, 2.3.1.41
   Octanoyl-ACP + Malonyl-acyl-carrierprotein- → CO2 + 3-oxodecanoyl-acp + ACP  (cytosol)
   Genes: WP_100341860.1 or WP_100340204.1 or WP_100342351.1 or WP_100341149.1 or WP_100341888.1 or WP_100341744.1

4. (3R)-3-Hydroxydecanoyl-[acyl-carrier-protein]:NADP+ oxidoreductase, EC 1.1.1.100, 2.3.1.85, 2.3.1.86
   (R)-3-Hydroxydecanoyl-[acyl-carrier protein] + NADP ⇌ 3-oxodecanoyl-acp + NADPH + H+  (cytosol)
   Genes: WP_100340564.1

5. [Acyl-carrier-protein] acetyltransferase
   hexadecanoyl-acp + CoA + H+ ⇌ Palmitoyl-CoA + ACP  (cytosol)
   Genes: WP_100342527.1

6. Malonyl-CoA:[acyl-carrier-protein] S-malonyltransferase, EC 2.3.1.39, 2.3.1.85, 2.3.1.86
   H+ + Malonyl-CoA + ACP ⇌ CoA + Malonyl-acyl-carrierprotein-  (cytosol)
   Genes: WP_211290073.1 or WP_008508386.1 or WP_100341870.1 or WP_100342527.1

7. butyryl-[acyl-carrier protein]:malonyl-[acyl-carrier-protein] C-acyltransferase (decarboxylating), EC 2.3.1.179, 2.3.1.180, 2.3.1.41
   Butyryl-ACP + Malonyl-acyl-carrierprotein- → 3-Oxohexanoyl-[acp] + CO2 + ACP  (cytosol)
   Genes: WP_100341860.1 or WP_100340204.1 or WP_100342351.1 or WP_100341149.1 or WP_100341888.1 or WP_100341744.1

8. (3R)-3-Hydroxyhexanoyl-[acyl-carrier-protein]:NADP+ oxidoreductase, EC 1.1.1.100, 2.3.1.85, 2.3.1.86
   D-3-Hydroxyhexanoyl-[acp] + NADP ⇌ NADPH + 3-Oxohexanoyl-[acp]  (cytosol)
   Genes: WP_100340564.1

9. acetyl-CoA:[acyl-carrier-protein] S-acetyltransferase, EC 2.3.1.179, 2.3.1.180, 2.3.1.38
   Acetyl-CoA + ACP ⇌ CoA + Acetyl-ACP  (cytosol)
   Genes: WP_211290073.1 or WP_008508386.1 or WP_100341870.1

10. Acyl-[acyl-carrier-protein]:malonyl-[acyl-carrier-protein] C-acyltransferase (decarboxylating), EC 2.3.1.179, 2.3.1.180, 2.3.1.41
   Acetyl-ACP + Malonyl-acyl-carrierprotein- → CO2 + Acetoacetyl-ACP + ACP  (cytosol)
   Genes: WP_100341860.1 or WP_100340204.1 or WP_100342351.1 or WP_100341149.1 or WP_100341888.1 or WP_100341744.1

11. (3R)-3-Hydroxybutanoyl-[acyl-carrier protein]:NADP+ oxidoreductase, EC 1.1.1.100, 2.3.1.85, 2.3.1.86
   NADP + (R)-3-Hydroxybutanoyl-[acyl-carrier protein] ⇌ NADPH + Acetoacetyl-ACP  (cytosol)
   Genes: WP_100340564.1

12. hexanoyl-[acyl-carrier protein]:malonyl-[acyl-carrier-protein] C-acyltransferase (decarboxylating), EC 2.3.1.179, 2.3.1.180, 2.3.1.41
   Hexanoyl-ACP + H+ + Malonyl-acyl-carrierprotein- → 3-oxooctanoyl-acp + CO2 + ACP  (cytosol)
   Genes: WP_100341860.1 or WP_100340204.1 or WP_100342351.1 or WP_100341149.1 or WP_100341888.1 or WP_100341744.1

13. (3R)-3-Hydroxyoctanoyl-[acyl-carrier-protein]:NADP+ oxidoreductase, EC 1.1.1.100, 2.3.1.85, 2.3.1.86
   NADP + (R)-3-Hydroxyoctanoyl-[acyl-carrier protein] ⇌ NADPH + H+ + 3-oxooctanoyl-acp  (cytosol)
   Genes: WP_100340564.1

14. FabH, EC 2.3.1.180
   Acetyl-CoA + Malonyl-acyl-carrierprotein- → Acetoacetyl-ACP + CoA + CO2  (cytosol)
   Genes: WP_100339514.1

15. Decanoyl-[acyl-carrier protein]:malonyl-[acyl-carrier-protein] C-acyltransferase (decarboxylating), EC 2.3.1.179, 2.3.1.180, 2.3.1.41
   Decanoyl-ACP + Malonyl-acyl-carrierprotein- → 3-oxododecanoyl-acp + CO2 + ACP  (cytosol)
   Genes: WP_100341860.1 or WP_100340204.1 or WP_100342351.1 or WP_100341149.1 or WP_100341888.1 or WP_100341744.1

16. (3R)-3-Hydroxydodecanoyl-[acyl-carrier-protein]:NADP+ oxidoreductase, EC 1.1.1.100, 2.3.1.85, 2.3.1.86
   D-3-Hydroxydodecanoyl-[acp] + NADP ⇌ NADPH + 3-oxododecanoyl-acp  (cytosol)
   Genes: WP_100340564.1

17. dodecanoyl-[acyl-carrier-protein]:malonyl-[acyl-carrier-protein] C-acyltransferase (decarboxylating), EC 2.3.1.179, 2.3.1.180, 2.3.1.41
   Dodecanoyl-ACP + Malonyl-acyl-carrierprotein- → 3-oxotetradecanoyl-acp + CO2 + ACP  (cytosol)
   Genes: WP_100341860.1 or WP_100340204.1 or WP_100342351.1 or WP_100341149.1 or WP_100341888.1 or WP_100341744.1

18. (3R)-3-Hydroxytetradecanoyl-[acyl-carrier-protein]:NADP+ oxidoreductase, EC 1.1.1.100, 2.3.1.85, 2.3.1.86
   NADP + HMA ⇌ NADPH + 3-oxotetradecanoyl-acp  (cytosol)
   Genes: WP_100340564.1

19. Tetradecanoyl-[acyl-carrier protein]:malonyl-[acyl-carrier-protein] C-acyltransferase (decarboxylating), EC 2.3.1.179, 2.3.1.180, 2.3.1.41
   Myristoyl-ACP + Malonyl-acyl-carrierprotein- → CO2 + 3-oxohexadecanoyl-acp + ACP  (cytosol)
   Genes: WP_100341860.1 or WP_100340204.1 or WP_100342351.1 or WP_100341149.1 or WP_100341888.1 or WP_100341744.1

20. (3R)-3-Hydroxypalmitoyl-[acyl-carrier-protein]:NADP+ oxidoreductase, EC 1.1.1.100, 2.3.1.85, 2.3.1.86
   R-3-hydroxypalmitoyl-acyl-carrierprotein- + NADP ⇌ 3-oxohexadecanoyl-acp + NADPH  (cytosol)
   Genes: WP_100340564.1

21. (3R)-3-Hydroxybutanoyl-[acyl-carrier-protein] hydro-lyase, EC 4.2.1.58
   (R)-3-Hydroxybutanoyl-[acyl-carrier protein] ⇌ But-2-enoyl-[acyl-carrier protein] + H2O  (cytosol)
   Genes: WP_100341861.1 or WP_100339949.1

22. Butyryl-[acyl-carrier protein]:malonyl-CoA C-acyltransferase(decarboxylating, oxoacyl- and enoyl-reducing), EC 1.3.1.9, 2.3.1.86
   NADH + 2 H+ + But-2-enoyl-[acyl-carrier protein] → NAD + Butyryl-ACP  (cytosol)
   Genes: WP_100339894.1 or WP_100342352.1

23. Decanoyl-[acyl-carrier protein]:malonyl-CoA C-acyltransferase(decarboxylating, oxoacyl- and enoyl-reducing), EC 1.3.1.9, 2.3.1.86
   (2E)-Decenoyl-[acp] + NADH + 2 H+ → NAD + Decanoyl-ACP  (cytosol)
   Genes: WP_100339894.1 or WP_100342352.1

24. (3R)-3-Hydroxybutanoyl-[acyl-carrier-protein] hydro-lyase, EC 2.3.1.85, 2.3.1.86, 4.2.1.58
   D-3-Hydroxyhexanoyl-[acp] ⇌ (2E)-Hexenoyl-[acp] + H2O  (cytosol)
   Genes: WP_100341861.1 or WP_100339949.1

25. Hexanoyl-[acyl-carrier protein]:malonyl-CoA C-acyltransferase(decarboxylating, oxoacyl- and enoyl-reducing), EC 1.3.1.9, 2.3.1.86
   NADH + H+ + (2E)-Hexenoyl-[acp] → NAD + Hexanoyl-ACP  (cytosol)
   Genes: WP_100339894.1 or WP_100342352.1

26. Palmitate:CoA ligase (AMP-forming), EC 6.2.1.3
   Palmitate + ATP + CoA → PPi + AMP + H+ + Palmitoyl-CoA  (cytosol)
   Genes: WP_100340419.1

27. (3R)-3-Hydroxybutanoyl-[acyl-carrier-protein] hydro-lyase, EC 2.3.1.85, 2.3.1.86, 4.2.1.58
   D-3-Hydroxydodecanoyl-[acp] ⇌ H2O + (2E)-Dodecenoyl-[acp]  (cytosol)
   Genes: WP_100341861.1 or WP_100339949.1

28. Dodecanoyl-[acyl-carrier protein]:malonyl-CoA C-acyltransferase(decarboxylating, oxoacyl- and enoyl-reducing), EC 1.3.1.9, 2.3.1.86
   (2E)-Dodecenoyl-[acp] + NADH + 2 H+ → Dodecanoyl-ACP + NAD  (cytosol)
   Genes: WP_100339894.1 or WP_100342352.1

29. Acetyl-CoA:carbon-dioxide ligase (ADP-forming), EC 6.4.1.2
   ATP + Acetyl-CoA + H2CO3 → ADP + Phosphate + H+ + Malonyl-CoA  (cytosol)
   Genes: WP_100340532.1 or WP_100341985.1

30. Tetradecanoyl-[acyl-carrier protein]:malonyl-CoA C-acyltransferase(decarboxylating, oxoacyl- and enoyl-reducing), EC 1.3.1.9, 2.3.1.86
   (2E)-Tetradecenoyl-[acp] + NADH + 2 H+ → NAD + Myristoyl-ACP  (cytosol)
   Genes: WP_100339894.1 or WP_100342352.1

31. (3R)-3-Hydroxypalmitoyl-[acyl-carrier-protein] hydro-lyase, EC 2.3.1.85, 2.3.1.86, 4.2.1.61
   R-3-hydroxypalmitoyl-acyl-carrierprotein- ⇌ H2O + (2E)-Hexadecenoyl-[acp]  (cytosol)
   Genes: WP_100341861.1 or WP_100339949.1

32. Hexadecanoyl-[acyl-carrier protein]:malonyl-CoA C-acyltransferase(decarboxylating, oxoacyl- and enoyl-reducing), EC 1.3.1.9, 2.3.1.86
   (2E)-Hexadecenoyl-[acp] + NADH + H+ → NAD + hexadecanoyl-acp  (cytosol)
   Genes: WP_100339894.1 or WP_100342352.1

Genes: WP_100341861.1, WP_100339949.1, WP_100341860.1, WP_100340204.1, WP_100342351.1, WP_100341149.1, WP_100341888.1, WP_100341744.1, WP_100339894.1, WP_100342352.1, WP_100339514.1, WP_100342527.1, WP_100340564.1, WP_211290073.1, WP_008508386.1, WP_100341870.1, WP_100340419.1, WP_100340532.1, WP_100341985.1

Subsystem: Fatty acid biosynthesis